Biosynthesis of nucleotide sugars - Pandoraea pulmonicola
KEGG pathway ppul01250
Organism: Pandoraea pulmonicola (Prokaryotes > Bacteria > Betaproteobacteria > Pandoraea)
Projected from a reference pathway through KEGG orthologs, so not all of it need apply to this organism.
Class: Pathway map

UDP-MurNAc biosynthesis, Fru-6P => UDP-MurNAc (module M00995, complete in this genome)
1. D-Fructose 6-phosphate => D-Glucosamine 6-phosphate. L-Glutamine + D-Fructose 6-phosphate <=> L-Glutamate + D-Glucosamine 6-phosphate (R00768, EC 2.6.1.16). Catalysed by glutamine---fructose-6-phosphate transaminase (isomerizing): RO07_09955, RO07_16920.
2. D-Glucosamine 6-phosphate => alpha-D-Glucosamine 1-phosphate. alpha-D-Glucosamine 1-phosphate <=> D-Glucosamine 6-phosphate (R02060, EC 5.4.2.10). Catalysed by phosphoglucosamine mutase: RO07_00115.
3. alpha-D-Glucosamine 1-phosphate => N-Acetyl-alpha-D-glucosamine 1-phosphate. Acetyl-CoA + alpha-D-Glucosamine 1-phosphate <=> CoA + N-Acetyl-alpha-D-glucosamine 1-phosphate (R05332, EC 2.3.1.157). Catalysed by bifunctional UDP-N-acetylglucosamine pyrophosphorylase / glucosamine-1-phosphate N-acetyltransferase: RO07_09950.
4. N-Acetyl-alpha-D-glucosamine 1-phosphate => UDP-N-acetyl-alpha-D-glucosamine. UTP + N-Acetyl-alpha-D-glucosamine 1-phosphate <=> Diphosphate + UDP-N-acetyl-alpha-D-glucosamine (R00416, EC 2.7.7.23). Catalysed by bifunctional UDP-N-acetylglucosamine pyrophosphorylase / glucosamine-1-phosphate N-acetyltransferase: RO07_09950.
5. UDP-N-acetyl-alpha-D-glucosamine => UDP-N-acetyl-3-(1-carboxyvinyl)-D-glucosamine. Phosphoenolpyruvate + UDP-N-acetyl-alpha-D-glucosamine <=> UDP-N-acetyl-3-(1-carboxyvinyl)-D-glucosamine + Orthophosphate (R00660, EC 2.5.1.7). Catalysed by UDP-N-acetylglucosamine 1-carboxyvinyltransferase: RO07_04435, RO07_06540.
6. UDP-N-acetyl-3-(1-carboxyvinyl)-D-glucosamine => UDP-N-acetylmuramate. UDP-N-acetylmuramate + NAD+ <=> UDP-N-acetyl-3-(1-carboxyvinyl)-D-glucosamine + NADH + H+ (R03191, EC 1.3.1.98). Catalysed by UDP-N-acetylmuramate dehydrogenase: RO07_03335. Alternatively: UDP-N-acetylmuramate + NADP+ <=> UDP-N-acetyl-3-(1-carboxyvinyl)-D-glucosamine + NADPH + H+ (R03192, EC 1.3.1.98). Catalysed by UDP-N-acetylmuramate dehydrogenase: RO07_03335.

ADP-LDmanHep biosynthesis, sedoheptulose-7P => ADP-LDmanHep (module M00064, complete in this genome)
1. Sedoheptulose 7-phosphate <=> D-glycero-beta-D-manno-Heptose 7-phosphate (R05645, EC 5.3.1.28). Catalysed by D-sedoheptulose 7-phosphate isomerase: RO07_07540.
2. D-glycero-beta-D-manno-Heptose 7-phosphate => D-glycero-beta-D-manno-Heptose 1,7-bisphosphate. ATP + D-glycero-beta-D-manno-Heptose 7-phosphate <=> ADP + D-glycero-beta-D-manno-Heptose 1,7-bisphosphate (R05646, EC 2.7.1.167). Catalysed by D-glycero-beta-D-manno-heptose-7-phosphate kinase: RO07_15120.
3. D-glycero-beta-D-manno-Heptose 1,7-bisphosphate => D-glycero-beta-D-manno-Heptose 1-phosphate. D-glycero-beta-D-manno-Heptose 1,7-bisphosphate + H2O <=> D-glycero-beta-D-manno-Heptose 1-phosphate + Orthophosphate (R05647, EC 3.1.3.82). Catalysed by D-glycero-D-manno-heptose 1,7-bisphosphate phosphatase: RO07_05120, RO07_21345.
4. D-glycero-beta-D-manno-Heptose 1-phosphate => ADP-D-glycero-beta-D-manno-heptose. ATP + D-glycero-beta-D-manno-Heptose 1-phosphate <=> Diphosphate + ADP-D-glycero-beta-D-manno-heptose (R05644, EC 2.7.7.70). Catalysed by D-glycero-beta-D-manno-heptose 1-phosphate adenylyltransferase: RO07_10685.
5. ADP-D-glycero-beta-D-manno-heptose <=> ADP-L-glycero-beta-D-manno-heptose (R05176, EC 5.1.3.20). Catalysed by ADP-L-glycero-D-manno-heptose 6-epimerase: RO07_15125.

CMP-KDO biosynthesis, ribulose-5P => CMP-KDO (module M00063, complete in this genome)
1. D-Ribulose 5-phosphate => D-Arabinose 5-phosphate. D-Arabinose 5-phosphate <=> D-Ribulose 5-phosphate (R01530, EC 5.3.1.13). Catalysed by arabinose-5-phosphate isomerase: RO07_11245.
2. D-Arabinose 5-phosphate => 3-Deoxy-D-manno-octulosonate 8-phosphate. 3-Deoxy-D-manno-octulosonate 8-phosphate + Orthophosphate <=> Phosphoenolpyruvate + D-Arabinose 5-phosphate + H2O (R03254, EC 2.5.1.55). Catalysed by 2-dehydro-3-deoxyphosphooctonate aldolase (KDO 8-P synthase): RO07_17840.
3. 3-Deoxy-D-manno-octulosonate 8-phosphate => 3-Deoxy-D-manno-octulosonate. 3-Deoxy-D-manno-octulosonate 8-phosphate + H2O <=> 3-Deoxy-D-manno-octulosonate + Orthophosphate (R03350, EC 3.1.3.45). Catalysed by 3-deoxy-D-manno-octulosonate 8-phosphate phosphatase (KDO 8-P phosphatase): RO07_11240.
4. 3-Deoxy-D-manno-octulosonate => CMP-3-deoxy-D-manno-octulosonate. CTP + 3-Deoxy-D-manno-octulosonate <=> Diphosphate + CMP-3-deoxy-D-manno-octulosonate (R03351, EC 2.7.7.38). Catalysed by 3-deoxy-manno-octulosonate cytidylyltransferase (CMP-KDO synthetase): RO07_03280.

dTDP-L-Rha biosynthesis, Glc-1P => dTDP-L-Rha (module M00793, complete in this genome)
1. D-Glucose 1-phosphate => dTDP-glucose. dTTP + D-Glucose 1-phosphate <=> Diphosphate + dTDP-glucose (R02328, EC 2.7.7.24). Catalysed by glucose-1-phosphate thymidylyltransferase: RO07_02695.
2. dTDP-glucose => dTDP-4-oxo-6-deoxy-D-glucose. dTDP-glucose <=> dTDP-4-oxo-6-deoxy-D-glucose + H2O (R06513, EC 4.2.1.46). Catalysed by dTDP-glucose 4,6-dehydratase: RO07_02700.
3. dTDP-4-oxo-6-deoxy-D-glucose <=> dTDP-4-dehydro-beta-L-rhamnose (R06514, EC 5.1.3.13). Catalysed by dTDP-4-dehydrorhamnose 3,5-epimerase: RO07_02690.
4. dTDP-4-dehydro-beta-L-rhamnose => dTDP-L-rhamnose. dTDP-L-rhamnose + NADP+ <=> dTDP-4-dehydro-beta-L-rhamnose + NADPH + H+ (R02777, EC 1.1.1.133). Catalysed by dTDP-4-dehydrorhamnose reductase: RO07_19125.

UDP-GalNAcA biosynthesis, UDP-GlcNAc => UDP-GalNAcA (module M01036, complete in this genome)
1. UDP-N-acetyl-alpha-D-glucosamine => UDP-N-acetyl-2-amino-2-deoxy-D-glucuronate. UDP-N-acetyl-alpha-D-glucosamine + 2 NAD+ + H2O <=> UDP-N-acetyl-2-amino-2-deoxy-D-glucuronate + 2 NADH + 2 H+ (R00421, EC 1.1.1.136). Catalysed by UDP-N-acetyl-D-glucosamine/UDP-N-acetyl-D-galactosamine dehydrogenase: RO07_07455.
2. UDP-N-acetyl-2-amino-2-deoxy-D-glucuronate <=> UDP-N-acetyl-D-galactosaminuronic acid (R08706, EC 5.1.3.45). Catalysed by UDP-N-acetylglucosamine/UDP-N-acetyl-alpha-D-glucosaminouronate 4-epimerase: RO07_07450.
3. From the substrate of step 1: UDP-N-acetyl-alpha-D-glucosamine <=> UDP-N-acetyl-D-galactosamine (R00418, EC 5.1.3.7). Catalysed by UDP-N-acetylglucosamine/UDP-N-acetyl-alpha-D-glucosaminouronate 4-epimerase: RO07_07450.
4. UDP-N-acetyl-D-galactosamine => UDP-N-acetyl-D-galactosaminuronic acid. UDP-N-acetyl-D-galactosamine + 2 NAD+ + H2O <=> UDP-N-acetyl-D-galactosaminuronic acid + 2 NADH + 2 H+ (R06894, EC 1.1.1.-). Catalysed by UDP-N-acetyl-D-glucosamine/UDP-N-acetyl-D-galactosamine dehydrogenase: RO07_07455.

UDP-MurNAc biosynthesis, anhMurNAc => UDP-MurNAc (module M00996, complete in this genome)
1. 1,6-Anhydro-N-acetyl-beta-muramate => N-Acetylmuramic acid 6-phosphate. ATP + 1,6-Anhydro-N-acetyl-beta-muramate + H2O <=> ADP + N-Acetylmuramic acid 6-phosphate (R12755, EC 2.7.1.170). Catalysed by anhydro-N-acetylmuramic acid kinase: RO07_12750.
2. N-Acetylmuramic acid 6-phosphate => N-Acetylmuramate. N-Acetylmuramic acid 6-phosphate + H2O <=> N-Acetylmuramate + Orthophosphate (R11785, EC 3.1.3.105). Catalysed by N-acetyl-D-muramate 6-phosphate phosphatase: RO07_17270.
3. N-Acetylmuramate => N-Acetylmuramic acid alpha-1-phosphate. N-Acetylmuramate + ATP <=> N-Acetylmuramic acid alpha-1-phosphate + ADP (R11024, EC 2.7.1.221). Catalysed by N-acetylmuramate 1-kinase: RO07_05170.
4. N-Acetylmuramic acid alpha-1-phosphate => UDP-N-acetylmuramate. N-Acetylmuramic acid alpha-1-phosphate + UTP <=> UDP-N-acetylmuramate + Diphosphate (R11025, EC 2.7.7.99). Catalysed by N-acetyl-alpha-D-muramate 1-phosphate uridylyltransferase: RO07_05175.

UDP-Glc biosynthesis, Glc => UDP-Glc (module M00549, complete in this genome)
1. alpha-D-Glucose => alpha-D-Glucose 6-phosphate. ATP + alpha-D-Glucose <=> ADP + alpha-D-Glucose 6-phosphate (R01786, EC 2.7.1.2). Catalysed by glucokinase: RO07_14750.
2. alpha-D-Glucose 6-phosphate => D-Glucose 1-phosphate. D-Glucose 1-phosphate <=> alpha-D-Glucose 6-phosphate (R00959, EC 5.4.2.2). Catalysed by phosphomannomutase / phosphoglucomutase: RO07_04785.
3. D-Glucose 1-phosphate => UDP-glucose. UTP + D-Glucose 1-phosphate <=> Diphosphate + UDP-glucose (R00289, EC 2.7.7.9). Catalysed by UTP--glucose-1-phosphate uridylyltransferase: RO07_24630.

GDP-Man biosynthesis, Fru-6P => GDP-Man (module M01000, complete in this genome)
1. D-Fructose 6-phosphate <=> D-Mannose 6-phosphate. D-Mannose 6-phosphate <=> D-Fructose 6-phosphate (R00772, EC 5.3.1.8). Catalysed by mannose-1-phosphate guanylyltransferase / mannose-6-phosphate isomerase: RO07_06315.
2. D-Mannose 6-phosphate <=> D-Mannose 1-phosphate (R01818, EC 5.4.2.8). Catalysed by phosphomannomutase / phosphoglucomutase: RO07_04785.
3. D-Mannose 1-phosphate => GDP-mannose. GTP + D-Mannose 1-phosphate <=> Diphosphate + GDP-mannose (R00885, EC 2.7.7.13). Catalysed by mannose-1-phosphate guanylyltransferase / mannose-6-phosphate isomerase: RO07_06315.

GDP-DDmanHep biosynthesis, sedoheptulose-7P => GDP-DDmanHep (module M01028, partly present)
1. Sedoheptulose 7-phosphate <=> D-glycero-alpha-D-manno-Heptose 7-phosphate (R09769, EC 5.3.1.28). Catalysed by D-sedoheptulose 7-phosphate isomerase: RO07_07540.
2. D-glycero-alpha-D-manno-Heptose 7-phosphate => D-glycero-alpha-D-manno-Heptose 1,7-bisphosphate. Reaction R09770. No gene is listed for this step.
3. D-glycero-alpha-D-manno-Heptose 1,7-bisphosphate => D-glycero-alpha-D-manno-Heptose 1-phosphate. D-glycero-alpha-D-manno-Heptose 1,7-bisphosphate + H2O <=> D-glycero-alpha-D-manno-Heptose 1-phosphate + Orthophosphate (R09771, EC 3.1.3.83). Catalysed by D-glycero-D-manno-heptose 1,7-bisphosphate phosphatase: RO07_05120, RO07_21345.
4. D-glycero-alpha-D-manno-Heptose 1-phosphate => GDP-D-glycero-alpha-D-manno-heptose. Reaction R09772. No gene is listed for this step.

UDP-Xyl/L-Ara biosynthesis, UDP-Glc => UDP-Xyl => UDP-L-Ala (module M00997, partly present)
1. UDP-glucose => UDP-glucuronate. UDP-glucose + H2O + 2 NAD+ <=> UDP-glucuronate + 2 NADH + 2 H+ (R00286, EC 1.1.1.22). Catalysed by UDPglucose 6-dehydrogenase: RO07_15115.
2. UDP-glucuronate => UDP-D-xylose. UDP-glucuronate <=> UDP-D-xylose + CO2 (R01384, EC 4.1.1.35). Catalysed by UDP-glucuronate decarboxylase: RO07_21290.
3. UDP-D-xylose <=> UDP-L-arabinose. Reaction R01473. No gene is listed for this step.

Further reactions
CDP-4-dehydro-6-deoxy-D-glucose => CDP-4-dehydro-3,6-dideoxy-D-glucose. CDP-4-dehydro-3,6-dideoxy-D-glucose + NAD+ + H2O <=> CDP-4-dehydro-6-deoxy-D-glucose + NADH + H+ (R03391, EC 1.17.1.1). Catalysed by CDP-4-dehydro-6-deoxyglucose reductase, E3: RO07_03010, RO07_16280, RO07_25030.
CDP-4-dehydro-6-deoxy-D-glucose => CDP-4-dehydro-3,6-dideoxy-D-glucose. CDP-4-dehydro-3,6-dideoxy-D-glucose + NADP+ + H2O <=> CDP-4-dehydro-6-deoxy-D-glucose + NADPH + H+ (R03392, EC 1.17.1.1). Catalysed by CDP-4-dehydro-6-deoxyglucose reductase, E3: RO07_03010, RO07_16280, RO07_25030.
UDP-N-acetyl-alpha-D-glucosamine <=> UDP-N-acetyl-D-mannosamine (R00420, EC 5.1.3.14). Catalysed by UDP-N-acetylglucosamine 2-epimerase (non-hydrolysing): RO07_06140.
UDP-glucose <=> UDP-alpha-D-galactose (R00291, EC 5.1.3.2). Catalysed by UDP-glucose 4-epimerase: RO07_21365.
alpha-D-Glucose 6-phosphate <=> D-Fructose 6-phosphate (R13199, EC 5.3.1.9). Catalysed by glucose-6-phosphate isomerase: RO07_22350.
N-Acetyl-D-glucosamine => N-Acetyl-alpha-D-glucosamine 1-phosphate. N-Acetyl-D-glucosamine + ATP <=> N-Acetyl-alpha-D-glucosamine 1-phosphate + ADP (R08968, EC 2.7.1.162, 2.7.1.-). Catalysed by N-acetylmuramate 1-kinase: RO07_05170.
D-Fructose => D-Fructose 6-phosphate. ATP + D-Fructose <=> ADP + D-Fructose 6-phosphate (R00760, EC 2.7.1.4). Catalysed by fructokinase: RO07_14480.

Modules complete in this genome
CMP-KDO biosynthesis, ribulose-5P => CMP-KDO (M00063)
ADP-LDmanHep biosynthesis, sedoheptulose-7P => ADP-LDmanHep (M00064)
UDP-Glc biosynthesis, Glc => UDP-Glc (M00549)
dTDP-L-Rha biosynthesis, Glc-1P => dTDP-L-Rha (M00793)
UDP-GlcNAc biosynthesis, prokaryotes, Fru-6P => UDP-GlcNAc (M00909)
UDP-MurNAc biosynthesis, Fru-6P => UDP-MurNAc (M00995)
UDP-GalNAcA biosynthesis, UDP-GlcNAc => UDP-GalNAcA (M01036)
UDP-MurNAc biosynthesis, anhMurNAc => UDP-MurNAc (M00996)
GDP-Man biosynthesis, Fru-6P => GDP-Man (M01000)
